One subsystem of 164 (SBRG/bigg_models), a genome-scale metabolic model of an organism or community that the file does not name: 14 reactions and 13 genes.

1. S-adenosylhomocysteine nucleosidase, EC 3.2.2.9
   H2O + S-Adenosyl-L-homocysteine => Adenine + S-Ribosyl-L-homocysteine  (cytosol)
   Genes: SFxv_0159

2. S-ribosylhomocysteine cleavage enzyme, EC 4.4.1.21
   S-Ribosyl-L-homocysteine => L-Homocysteine + 4,5-dihydroxy-2,3-pentanedione  (cytosol)
   Genes: SFxv_2978

3. 4,5-dihydroxy-2,3-pentanedione cyclization (spontaneous)
   4,5-dihydroxy-2,3-pentanedione => (2R,4S)-2-methyl-2,4-dihydroxydihydrofuran-3-one  (cytosol)
   Genes: none (spontaneous)

4. (2R,4S)-2-methyl-2,3,3,4-tetrahydroxytetrahydrofuran synthesis (spontaneous)
   (2R,4S)-2-methyl-2,4-dihydroxydihydrofuran-3-one + H2O => (2R,4S)-2-methyl-2,3,3,4-tetrahydroxytetrahydrofuran  (cytosol)
   Genes: none (spontaneous)

5. 4,5-dihydroxy-2,3-pentanedione cyclization (spontaneous)
   4,5-dihydroxy-2,3-pentanedione => H2O + 4-hydroxy-5-methyl-3-2H-furanone  (cytosol)
   Genes: none (spontaneous)

6. Methionine synthase, EC 2.1.1.13
   L-Homocysteine + 5-Methyltetrahydrofolate => H+ + 5,6,7,8-Tetrahydrofolate + L-Methionine  (cytosol)
   Genes: SFxv_4455 or SFxv_4258

7. Methionine adenosyltransferase, EC 2.5.1.6
   ATP + H2O + L-Methionine => S-Adenosyl-L-methionine + Diphosphate + Phosphate  (cytosol)
   Genes: SFxv_3214

8. Methionine oxidation (spontaneous)
   Hydrogen peroxide + L-Methionine => H2O + L-Methionine Sulfoxide  (cytosol)
   Genes: none (spontaneous)

9. L-methionine-S-oxide reductase, EC 1.8.4.13, 1.8.4.14
   L-Methionine Sulfoxide + Reduced thioredoxin => Oxidized thioredoxin + H2O + L-Methionine  (cytosol)
   Genes: (SFxv_4656 and SFxv_2901) or (SFxv_4656 and SFxv_4200)

10. Methionine oxidation 2 (spontaneous)
   Hydrogen peroxide + L-Methionine => H2O + L-methionine-R-sulfoxide  (cytosol)
   Genes: none (spontaneous)

11. L-methionine-R-sulfoxide reductase, EC 1.8.4.14
   Reduced thioredoxin + L-methionine-R-sulfoxide => Oxidized thioredoxin + H2O + L-Methionine  (cytosol)
   Genes: (SFxv_1631 and SFxv_2901) or (SFxv_1631 and SFxv_4200)

12. Homoserine O-succinyltransferase, EC 2.3.1.46
   L-Homoserine + Succinyl-CoA => O-Succinyl-L-homoserine + Coenzyme A  (cytosol)
   Genes: SFxv_4449

13. O-succinylhomoserine lyase (L-cysteine), EC 2.5.1.48
   O-Succinyl-L-homoserine + L-Cysteine => H+ + Succinate + L-Cystathionine  (cytosol)
   Genes: SFxv_4378

14. Cystathionine b-lyase, EC 4.4.1.8
   H2O + L-Cystathionine => Ammonium + L-Homocysteine + Pyruvate  (cytosol)
   Genes: SFxv_1848 or SFxv_3349

Genes: SFxv_0159, SFxv_1848, SFxv_3349, SFxv_4449, SFxv_3214, SFxv_4455, SFxv_4258, SFxv_4656, SFxv_2901, SFxv_4200, SFxv_1631, SFxv_2978, SFxv_4378

Subsystem: Methionine Metabolism